Pathway: Metabolic pathways - Wolbachia endosymbiont of Listronotus oregonensis (part 3 of 3)
KEGG pathway welo01100
Organism: Wolbachia endosymbiont of Listronotus oregonensis (Prokaryotes > Bacteria > Alphaproteobacteria > Wolbachia)
Projected from a reference pathway through KEGG orthologs, so not all of it need apply to this organism.

Further reactions
Ubiquinone + NADH + H+ => Ubiquinol + NAD+. Ubiquinone + NADH + H+ + 4 H+ <=> Ubiquinol + NAD+ + 4 H+ (R11945, EC 7.1.1.2). Catalysed by NADH-quinone oxidoreductase subunit A: NMD99_06310; NADH-quinone oxidoreductase subunit B: NMD99_06315; NADH-quinone oxidoreductase subunit C: NMD99_06320; NADH-quinone oxidoreductase subunit D: NMD99_03890; NADH-quinone oxidoreductase subunit E: nuoE (NMD99_05130); NADH-quinone oxidoreductase subunit F: nuoF (NMD99_07165); NADH-quinone oxidoreductase subunit G: nuoG (NMD99_03815); NADH-quinone oxidoreductase subunit H: nuoH (NMD99_03810); NADH-quinone oxidoreductase subunit I: nuoI (NMD99_07145); NADH-quinone oxidoreductase subunit K: nuoK (NMD99_07225); NADH-quinone oxidoreductase subunit M: NMD99_07215; NADH-quinone oxidoreductase subunit N: NMD99_07210.
D-Ribose 5-phosphate <=> 5-Phospho-alpha-D-ribose 1-diphosphate. ATP + D-Ribose 5-phosphate <=> AMP + 5-Phospho-alpha-D-ribose 1-diphosphate (R01049, EC 2.7.6.1). Catalysed by ribose-phosphate pyrophosphokinase: NMD99_02845.
2-Oxoadipate <=> Glutaryl-CoA. 2-Oxoadipate + CoA + NAD+ <=> Glutaryl-CoA + CO2 + NADH + H+ (R01933, EC 1.2.1.-). Catalysed by dihydrolipoyl dehydrogenase: lpdA; 2-oxoglutarate dehydrogenase E2 component (dihydrolipoamide succinyltransferase): odhB.
3-Oxostearoyl-[acp] <=> (3R)-3-Hydroxyoctadecanoyl-[acyl-carrier protein]. 3-Oxostearoyl-[acp] + NADPH + H+ <=> (3R)-3-Hydroxyoctadecanoyl-[acyl-carrier protein] + NADP+ (R07763, EC 1.1.1.100). Catalysed by 3-oxoacyl-[acyl-carrier protein] reductase: fabG.
(3R)-3-Hydroxyoctadecanoyl-[acyl-carrier protein] <=> (2E)-Octadecenoyl-[acp]. (3R)-3-Hydroxyoctadecanoyl-[acyl-carrier protein] <=> (2E)-Octadecenoyl-[acp] + H2O (R07764, EC 2.3.1.-, 4.2.1.-). Catalysed by 3-hydroxyacyl-[acyl-carrier-protein] dehydratase: fabZ.
Acetyl-CoA <=> Malonyl-CoA. Malonyl-CoA <=> Acetyl-CoA + CO2 (R00233, EC 4.1.1.9). Catalysed by malonyl-CoA decarboxylase: NMD99_03360.
L-Glutamate <=> L-Glutamine. L-Glutamine + H2O <=> L-Glutamate + Ammonia (R00256, EC 3.5.1.2, 6.3.5.5). Catalysed by carbamoyl-phosphate synthase small subunit: carA; phosphoribosylformylglycinamidine synthase subunit PurQ / glutaminase: NMD99_04410.
L-Glutamate <=> (S)-1-Pyrroline-5-carboxylate. (S)-1-Pyrroline-5-carboxylate + NAD+ + 2 H2O <=> L-Glutamate + NADH + H+ (R00707, EC 1.2.1.88). Catalysed by RHH-type transcriptional regulator, proline utilization regulon repressor / proline dehydrogenase / delta 1-pyrroline-5-carboxylate dehydrogenase: putA.
2-Oxoglutarate <=> L-Glutamate. L-Glutamate + NAD+ + H2O <=> 2-Oxoglutarate + Ammonia + NADH + H+ (R00243, EC 1.4.1.2). Catalysed by glutamate dehydrogenase: NMD99_06260.
(4R)-4-Hydroxy-2-oxoglutarate <=> L-erythro-4-Hydroxyglutamate. L-erythro-4-Hydroxyglutamate + 2-Oxoglutarate <=> (4R)-4-Hydroxy-2-oxoglutarate + L-Glutamate (R05052, EC 2.6.1.1). Catalysed by aspartate aminotransferase: NMD99_04360.
L-erythro-4-Hydroxyglutamate <=> L-1-Pyrroline-3-hydroxy-5-carboxylate. L-1-Pyrroline-3-hydroxy-5-carboxylate + NAD+ + 2 H2O <=> L-erythro-4-Hydroxyglutamate + NADH + H+ (R04444, EC 1.2.1.88). Catalysed by RHH-type transcriptional regulator, proline utilization regulon repressor / proline dehydrogenase / delta 1-pyrroline-5-carboxylate dehydrogenase: putA.
L-erythro-4-Hydroxyglutamate <=> L-1-Pyrroline-3-hydroxy-5-carboxylate. L-1-Pyrroline-3-hydroxy-5-carboxylate + NADP+ + 2 H2O <=> L-erythro-4-Hydroxyglutamate + NADPH + H+ (R04445, EC 1.2.1.88). Catalysed by RHH-type transcriptional regulator, proline utilization regulon repressor / proline dehydrogenase / delta 1-pyrroline-5-carboxylate dehydrogenase: putA.
L-erythro-4-Hydroxyglutamate <=> L-4-Hydroxyglutamate semialdehyde. L-erythro-4-Hydroxyglutamate + NADH + H+ <=> L-4-Hydroxyglutamate semialdehyde + NAD+ + H2O (R05051, EC 1.2.1.88). Catalysed by RHH-type transcriptional regulator, proline utilization regulon repressor / proline dehydrogenase / delta 1-pyrroline-5-carboxylate dehydrogenase: putA.
Glycine <=> L-Threonine. L-Threonine <=> Glycine + Acetaldehyde (R00751, EC 4.1.2.48). Catalysed by threonine aldolase: NMD99_02730, NMD99_02735.
Pyruvate <=> Acetyl-CoA. Pyruvate + CoA + NAD+ <=> Acetyl-CoA + CO2 + NADH + H+ (R00209, EC 1.2.1.104). Catalysed by pyruvate dehydrogenase E1 component subunit alpha: pdhA (NMD99_06960); pyruvate dehydrogenase E1 component subunit beta: NMD99_03335; dihydrolipoyl dehydrogenase: lpdA; pyruvate dehydrogenase E2 component (dihydrolipoyllysine-residue acetyltransferase): NMD99_04455.
Pyruvate <=> L-Cysteine. L-Cysteine + H2O <=> Hydrogen sulfide + Pyruvate + Ammonia (R00782, EC 4.4.1.13). Catalysed by cysteine-S-conjugate beta-lyase: metC.
L-Cystine <=> Thiocysteine. L-Cystine + H2O <=> Pyruvate + Ammonia + Thiocysteine (R02408, EC 4.4.1.13). Catalysed by cysteine-S-conjugate beta-lyase: metC.
L-Cysteate <=> 3-Sulfopyruvate. L-Cysteate + 2-Oxoglutarate <=> 3-Sulfopyruvate + L-Glutamate (R02433, EC 2.6.1.1). Catalysed by aspartate aminotransferase: NMD99_04360.
3-Sulfinylpyruvate <=> 3-Sulfino-L-alanine. 3-Sulfino-L-alanine + 2-Oxoglutarate <=> 3-Sulfinylpyruvate + L-Glutamate (R02619, EC 2.6.1.1). Catalysed by aspartate aminotransferase: NMD99_04360.
L-Cysteine + [Enzyme]-cysteine <=> [Enzyme]-S-sulfanylcysteine. [Enzyme]-cysteine + L-Cysteine <=> [Enzyme]-S-sulfanylcysteine + L-Alanine (R07460, EC 2.8.1.7). Catalysed by cysteine desulfurase: NMD99_02180, NMD99_07365.
Mercaptopyruvate <=> L-Cysteine. L-Cysteine + 2-Oxoglutarate <=> Mercaptopyruvate + Glutamate (R00896, EC 2.6.1.1). Catalysed by aspartate aminotransferase: NMD99_04360.
2-Oxoglutarate <=> Succinyl-CoA. 2-Oxoglutarate + CoA + NAD+ <=> Succinyl-CoA + CO2 + NADH + H+ (R08549, EC 1.2.1.105). Catalysed by dihydrolipoyl dehydrogenase: lpdA; 2-oxoglutarate dehydrogenase E2 component (dihydrolipoamide succinyltransferase): odhB.
D-Glutamate <=> D-Glutamine. D-Glutamine + H2O <=> D-Glutamate + Ammonia (R01579, EC 3.5.1.2). Catalysed by phosphoribosylformylglycinamidine synthase subunit PurQ / glutaminase: NMD99_04410.
Itaconate <=> Itaconyl-CoA. ATP + Itaconate + CoA <=> ADP + Orthophosphate + Itaconyl-CoA (R02404, EC 6.2.1.5). Catalysed by succinyl-CoA synthetase beta subunit: sucC.
Xanthosine 5'-phosphate <=> Xanthosine. Xanthosine 5'-phosphate + H2O <=> Xanthosine + Orthophosphate (R02719, EC 3.1.3.5). Catalysed by 5'/3'-nucleotidase: surE.
dGTP <=> Deoxyguanosine. dGTP + H2O <=> Deoxyguanosine + Triphosphate (R01856, EC 3.1.5.1). Catalysed by dGTPase: NMD99_07390.
Deoxyguanosine <=> dGMP. dGMP + H2O <=> Deoxyguanosine + Orthophosphate (R01968, EC 3.1.3.5). Catalysed by 5'/3'-nucleotidase: surE.
Dihydrofolate <=> Folate. Dihydrofolate + NAD+ <=> Folate + NADH + H+ (R02235, EC 1.5.1.3). Catalysed by dihydrofolate reductase: NMD99_07540.
Folate <=> Tetrahydrofolate. Tetrahydrofolate + 2 NAD+ <=> Folate + 2 NADH + 2 H+ (R00937, EC 1.5.1.3). Catalysed by dihydrofolate reductase: NMD99_07540.
Tetrahydrofolate <=> 10-Formyltetrahydrofolate. L-Methionyl-tRNA + 10-Formyltetrahydrofolate <=> Tetrahydrofolate + N-Formylmethionyl-tRNA (R03940, EC 2.1.2.9). Catalysed by methionyl-tRNA formyltransferase: fmt (NMD99_07050).
Tetrahydrofolate <=> 5,10-Methenyltetrahydrofolate. 5'-Phosphoribosylglycinamide + 5,10-Methenyltetrahydrofolate + H2O <=> 5'-Phosphoribosyl-N-formylglycinamide + Tetrahydrofolate (R04326, EC 2.1.2.2). Catalysed by phosphoribosylglycinamide formyltransferase 1: purN.
Folate <=> Tetrahydrofolate. Tetrahydrofolate + 2 NADP+ <=> Folate + 2 NADPH + 2 H+ (R00940, EC 1.5.1.3). Catalysed by dihydrofolate reductase: NMD99_07540.
Dihydrofolate <=> Folate. Dihydrofolate + NADP+ <=> Folate + NADPH + H+ (R02236, EC 1.5.1.3). Catalysed by dihydrofolate reductase: NMD99_07540.
dADP <=> dAMP. ATP + dAMP <=> ADP + dADP (R01547, EC 2.7.4.3). Catalysed by adenylate kinase: NMD99_02460.
dAMP <=> Deoxyadenosine. dAMP + H2O <=> Deoxyadenosine + Orthophosphate (R02088, EC 3.1.3.5). Catalysed by 5'/3'-nucleotidase: surE.
Dimethylallyl diphosphate <=> tRNA containing 6-isopentenyladenosine. Dimethylallyl diphosphate + tRNA adenine <=> Diphosphate + tRNA containing 6-isopentenyladenosine (R01122, EC 2.5.1.75). Catalysed by tRNA dimethylallyltransferase: miaA (NMD99_03980).
D-Fructose 1-phosphate <=> Glycerone phosphate. D-Fructose 1-phosphate <=> Glycerone phosphate + D-Glyceraldehyde (R02568, EC 4.1.2.13). Catalysed by fructose-bisphosphate aldolase, class I: NMD99_06765.
CTP <=> CMP. CTP + H2O <=> CMP + Diphosphate (R00515, EC 3.6.1.-). Catalysed by nucleoside triphosphate pyrophosphatase: NMD99_01145.
CMP <=> Cytidine. CMP + H2O <=> Cytidine + Orthophosphate (R00511, EC 3.1.3.5). Catalysed by 5'/3'-nucleotidase: surE.
dCTP <=> dUTP. dCTP + H2O <=> dUTP + Ammonia (R02325, EC 3.5.4.13). Catalysed by dCTP deaminase: dcd (NMD99_00935).
dUDP <=> dUMP. ATP + dUMP <=> ADP + dUDP (R02098, EC 2.7.4.9). Catalysed by dTMP kinase: tmk.
L-Serine <=> 5,10-Methylenetetrahydromethanopterin. L-Serine + 5,6,7,8-Tetrahydromethanopterin <=> 5,10-Methylenetetrahydromethanopterin + Glycine + H2O (R09099, EC 2.1.2.1). Catalysed by glycine hydroxymethyltransferase: NMD99_04030.
Uroporphyrinogen I <=> Coproporphyrinogen I. Uroporphyrinogen I <=> Coproporphyrinogen I + 4 CO2 (R04972, EC 4.1.1.37). Catalysed by uroporphyrinogen decarboxylase: hemE.
Heme <=> Heme O. Heme + H2O + trans,trans-Farnesyl diphosphate <=> Heme O + Diphosphate (R07411, EC 2.5.1.141). Catalysed by heme o synthase: NMD99_02540.
Heme O <=> Heme A. Heme O + H2O + 2 Acceptor <=> Heme A + 2 Reduced acceptor (R07412, EC 1.17.99.9). Catalysed by heme a synthase: NMD99_07020.
UMP <=> UTP. UTP + H2O <=> UMP + Diphosphate (R00662, EC 3.6.1.-). Catalysed by nucleoside triphosphate pyrophosphatase: NMD99_01145.
UMP <=> Uridine. UMP + H2O <=> Uridine + Orthophosphate (R00963, EC 3.1.3.5). Catalysed by 5'/3'-nucleotidase: surE.
Thiamin diphosphate <=> Thiamin triphosphate. Thiamin diphosphate + ADP <=> Thiamin triphosphate + AMP (R11319, EC 2.7.4.3). Catalysed by adenylate kinase: NMD99_02460.
Inositol 1-phosphate <=> myo-Inositol. Inositol 1-phosphate + H2O <=> myo-Inositol + Orthophosphate (R01185, EC 3.1.3.25). Catalysed by myo-inositol-1(or 4)-monophosphatase: NMD99_02000.
2-Polyprenyl-6-methoxyphenol <=> 2-Polyprenyl-6-methoxy-1,4-benzoquinone. 2-Polyprenyl-6-methoxyphenol + Oxygen <=> 2-Polyprenyl-6-methoxy-1,4-benzoquinone + H2O (R08773, EC 1.14.13.-). Catalysed by 2-octaprenyl-6-methoxyphenol hydroxylase: ubiH.
2-Polyprenyl-6-methoxy-1,4-benzoquinone <=> 2-Polyprenyl-3-methyl-6-methoxy-1,4-benzoquinone. 2-Polyprenyl-6-methoxy-1,4-benzoquinone + S-Adenosyl-L-methionine <=> 2-Polyprenyl-3-methyl-6-methoxy-1,4-benzoquinone + S-Adenosyl-L-homocysteine (R08774). Catalysed by demethylmenaquinone methyltransferase / 2-methoxy-6-polyprenyl-1,4-benzoquinol methylase: ubiE.
2-Polyprenyl-3-methyl-6-methoxy-1,4-benzoquinone <=> 2-Polyprenyl-3-methyl-5-hydroxy-6-methoxy-1,4-benzoquinone. 2-Polyprenyl-3-methyl-6-methoxy-1,4-benzoquinone + Reduced acceptor + Oxygen <=> 2-Polyprenyl-3-methyl-5-hydroxy-6-methoxy-1,4-benzoquinone + Acceptor + H2O (R08775, EC 1.14.13.-). Catalysed by 3-demethoxyubiquinol 3-hydroxylase: NMD99_06540.
meso-2,6-Diaminoheptanedioate <=> UDP-N-acetylmuramoyl-L-alanyl-gamma-D-glutamyl-meso-2,6-diaminopimelate. ATP + UDP-N-acetylmuramoyl-L-alanyl-D-glutamate + meso-2,6-Diaminoheptanedioate <=> ADP + Orthophosphate + UDP-N-acetylmuramoyl-L-alanyl-gamma-D-glutamyl-meso-2,6-diaminopimelate (R02788, EC 6.3.2.13). Catalysed by UDP-N-acetylmuramoyl-L-alanyl-D-glutamate--2,6-diaminopimelate ligase: NMD99_04675.
UDP-N-acetylmuramoyl-L-alanyl-gamma-D-glutamyl-meso-2,6-diaminopimelate <=> UDP-N-acetylmuramoyl-L-alanyl-D-glutamyl-6-carboxy-L-lysyl-D-alanyl-D-alanine. ATP + UDP-N-acetylmuramoyl-L-alanyl-gamma-D-glutamyl-meso-2,6-diaminopimelate + D-Alanyl-D-alanine <=> ADP + Orthophosphate + UDP-N-acetylmuramoyl-L-alanyl-D-glutamyl-6-carboxy-L-lysyl-D-alanyl-D-alanine (R04617, EC 6.3.2.10). Catalysed by UDP-N-acetylmuramoyl-tripeptide--D-alanyl-D-alanine ligase: NMD99_06290.
UDP-N-acetylmuramoyl-L-alanyl-D-glutamyl-6-carboxy-L-lysyl-D-alanyl-D-alanine <=> Undecaprenyl-diphospho-N-acetylmuramoyl-L-alanyl-D-glutamyl-meso-2,6-diaminopimeloyl-D-alanyl-D-alanine. UDP-N-acetylmuramoyl-L-alanyl-D-glutamyl-6-carboxy-L-lysyl-D-alanyl-D-alanine + di-trans,poly-cis-Undecaprenyl phosphate <=> UMP + Undecaprenyl-diphospho-N-acetylmuramoyl-L-alanyl-D-glutamyl-meso-2,6-diaminopimeloyl-D-alanyl-D-alanine (R05630, EC 2.7.8.13). Catalysed by phospho-N-acetylmuramoyl-pentapeptide-transferase: mraY (NMD99_06510).
Nicotinate D-ribonucleotide <=> Nicotinate D-ribonucleoside. Nicotinate D-ribonucleotide + H2O <=> Nicotinate D-ribonucleoside + Orthophosphate (R03346, EC 3.1.3.5). Catalysed by 5'/3'-nucleotidase: surE.
NAD+ <=> NADP+. ATP + NAD+ <=> ADP + NADP+ (R00104, EC 2.7.1.23). Catalysed by NAD+ kinase: NMD99_07120.
dGDP <=> dGMP. ATP + dGMP <=> ADP + dGDP (R02090, EC 2.7.4.8). Catalysed by guanylate kinase: gmk.
Pyridoxal phosphate <=> Pyridoxamine phosphate. Pyridoxamine phosphate + H2O + Oxygen <=> Pyridoxal phosphate + Ammonia + Hydrogen peroxide (R00277, EC 1.4.3.5). Catalysed by pyridoxamine 5'-phosphate oxidase: pdxH.
Thiamine <=> 5-(2-Hydroxyethyl)-4-methylthiazole + 4-Amino-5-hydroxymethyl-2-methylpyrimidine. Thiamine + H2O <=> 4-Amino-5-hydroxymethyl-2-methylpyrimidine + 5-(2-Hydroxyethyl)-4-methylthiazole + H+ (R02133, EC 3.5.99.2). Catalysed by thiaminase (transcriptional activator TenA): NMD99_03710.
4-Amino-5-aminomethyl-2-methylpyrimidine <=> 4-Amino-5-hydroxymethyl-2-methylpyrimidine. 4-Amino-5-aminomethyl-2-methylpyrimidine + H2O <=> 4-Amino-5-hydroxymethyl-2-methylpyrimidine + Ammonia (R09993, EC 3.5.99.2). Catalysed by thiaminase (transcriptional activator TenA): NMD99_03710.
dTTP <=> dTMP. dTTP + H2O <=> dTMP + Diphosphate (R11323, EC 3.6.1.-). Catalysed by nucleoside triphosphate pyrophosphatase: NMD99_01145.
Thymidine <=> dTMP. dTMP + H2O <=> Thymidine + Orthophosphate (R01569, EC 3.1.3.5). Catalysed by 5'/3'-nucleotidase: surE.
Biotin <=> Biotinyl-5'-AMP. ATP + Biotin <=> Diphosphate + Biotinyl-5'-AMP (R01074, EC 6.3.4.15). Catalysed by BirA family transcriptional regulator, biotin operon repressor / biotin---[acetyl-CoA-carboxylase] ligase: NMD99_07205.
Biotinyl-5'-AMP <=> Holo-[carboxylase]. Biotinyl-5'-AMP + Apo-[carboxylase] <=> AMP + Holo-[carboxylase] (R05145, EC 6.3.4.15). Catalysed by BirA family transcriptional regulator, biotin operon repressor / biotin---[acetyl-CoA-carboxylase] ligase: NMD99_07205.
Tetrahydrobiopterin <=> 7,8-Dihydrobiopterin. Tetrahydrobiopterin + NADP+ <=> 7,8-Dihydrobiopterin + NADPH + H+ (R11765, EC 1.5.1.3). Catalysed by dihydrofolate reductase: NMD99_07540.
Reduced FMN <=> Prenylated FMNH2. Dimethylallyl phosphate + Reduced FMN <=> Prenylated FMNH2 + Orthophosphate (R11225, EC 2.5.1.129). Catalysed by flavin prenyltransferase: NMD99_03860.
myo-Inositol 4-phosphate <=> myo-Inositol. myo-Inositol 4-phosphate + H2O <=> myo-Inositol + Orthophosphate (R01186, EC 3.1.3.25). Catalysed by myo-inositol-1(or 4)-monophosphatase: NMD99_02000.
L-Glutamate 5-semialdehyde <=> L-Glutamate. L-Glutamate 5-semialdehyde + NAD+ + H2O <=> L-Glutamate + NADH + H+ (R00245, EC 1.2.1.88). Catalysed by RHH-type transcriptional regulator, proline utilization regulon repressor / proline dehydrogenase / delta 1-pyrroline-5-carboxylate dehydrogenase: putA.
sn-Glycerol 3-phosphate <=> Glycerone phosphate. sn-Glycerol 3-phosphate + NAD+ <=> Glycerone phosphate + NADH + H+ (R00842, EC 1.1.1.94). Catalysed by glycerol-3-phosphate dehydrogenase (NAD(P)+): NMD99_05105.
sn-Glycerol 3-phosphate <=> Glycerone phosphate. sn-Glycerol 3-phosphate + NADP+ <=> Glycerone phosphate + NADPH + H+ (R00844, EC 1.1.1.94). Catalysed by glycerol-3-phosphate dehydrogenase (NAD(P)+): NMD99_05105.
sn-Glycerol 3-phosphate <=> 1-Acyl-sn-glycerol 3-phosphate. Acyl phosphate + sn-Glycerol 3-phosphate <=> 1-Acyl-sn-glycerol 3-phosphate + Orthophosphate (R12241, EC 2.3.1.275). Catalysed by acyl phosphate:glycerol-3-phosphate acyltransferase: plsY (NMD99_04540).
CDP-diacylglycerol <=> Phosphatidylglycerophosphate. CDP-diacylglycerol + sn-Glycerol 3-phosphate <=> CMP + Phosphatidylglycerophosphate (R01801, EC 2.7.8.5). Catalysed by CDP-diacylglycerol---glycerol-3-phosphate 3-phosphatidyltransferase: pgsA (NMD99_03410).
Phosphatidylglycerophosphate <=> Phosphatidylglycerol. Phosphatidylglycerophosphate + H2O <=> Phosphatidylglycerol + Orthophosphate (R02029, EC 3.1.3.27). Catalysed by phosphatidylglycerophosphatase A: NMD99_05100.
Cys-Gly <=> Glycine + L-Cysteine. Cys-Gly + H2O <=> L-Cysteine + Glycine (R00899, EC 3.4.11.1). Catalysed by leucyl aminopeptidase: NMD99_03825.
Glutathione <=> R-S-Glutathione. RX + Glutathione <=> Halide + R-S-Glutathione (R03522, EC 2.5.1.18). Catalysed by glutathione S-transferase: NMD99_04975.
R-S-Cysteinylglycine <=> S-Substituted L-cysteine. R-S-Cysteinylglycine + H2O <=> S-Substituted L-cysteine + Glycine (R04951, EC 3.4.11.1). Catalysed by leucyl aminopeptidase: NMD99_03825.
ITP <=> IDP. ATP + IDP <=> ADP + ITP (R00722, EC 2.7.4.6). Catalysed by nucleoside-diphosphate kinase: ndk.
Deoxycytidine <=> dCMP. dCMP + H2O <=> Deoxycytidine + Orthophosphate (R01664, EC 3.1.3.5). Catalysed by 5'/3'-nucleotidase: surE.
Pyridoxal <=> Pyridoxamine. Pyridoxamine + H2O + Oxygen <=> Pyridoxal + Ammonia + Hydrogen peroxide (R01710, EC 1.4.3.5). Catalysed by pyridoxamine 5'-phosphate oxidase: pdxH.
Pyridoxal <=> Pyridoxine. Pyridoxine + Oxygen <=> Pyridoxal + Hydrogen peroxide (R01711, EC 1.4.3.5). Catalysed by pyridoxamine 5'-phosphate oxidase: pdxH.
Nicotinamide-beta-riboside <=> Nicotinamide D-ribonucleotide. Nicotinamide D-ribonucleotide + H2O <=> Nicotinamide-beta-riboside + Orthophosphate (R02323, EC 3.1.3.5). Catalysed by 5'/3'-nucleotidase: surE.
Deoxyuridine <=> dUMP. dUMP + H2O <=> Deoxyuridine + Orthophosphate (R02102, EC 3.1.3.5). Catalysed by 5'/3'-nucleotidase: surE.
3-Oxoacyl-[acyl-carrier protein] <=> (3R)-3-Hydroxyacyl-[acyl-carrier protein]. (3R)-3-Hydroxyacyl-[acyl-carrier protein] + NADP+ <=> 3-Oxoacyl-[acyl-carrier protein] + NADPH + H+ (R02767, EC 1.1.1.100). Catalysed by 3-oxoacyl-[acyl-carrier protein] reductase: fabG.
(3R)-3-Hydroxyacyl-[acyl-carrier protein] <=> trans-2,3-Dehydroacyl-[acyl-carrier protein]. (3R)-3-Hydroxyacyl-[acyl-carrier protein] <=> trans-2,3-Dehydroacyl-[acyl-carrier protein] + H2O (R10208, EC 4.2.1.59). Catalysed by 3-hydroxyacyl-[acyl-carrier-protein] dehydratase: fabZ.
UDP-N-acetylmuramoyl-L-alanine <=> UDP-N-acetylmuramoyl-L-alanyl-D-glutamate. ATP + UDP-N-acetylmuramoyl-L-alanine + D-Glutamate <=> ADP + Orthophosphate + UDP-N-acetylmuramoyl-L-alanyl-D-glutamate (R02783, EC 6.3.2.9). Catalysed by UDP-N-acetylmuramoylalanine--D-glutamate ligase: murD (NMD99_03535).
UDP-N-acetylmuramoyl-L-alanyl-gamma-D-glutamyl-L-lysine <=> UDPMurNAc(oyl-L-Ala-D-gamma-Glu-L-Lys-D-Ala-D-Ala). ATP + UDP-N-acetylmuramoyl-L-alanyl-gamma-D-glutamyl-L-lysine + D-Alanyl-D-alanine <=> ADP + Orthophosphate + UDPMurNAc(oyl-L-Ala-D-gamma-Glu-L-Lys-D-Ala-D-Ala) (R04573, EC 6.3.2.10). Catalysed by UDP-N-acetylmuramoyl-tripeptide--D-alanyl-D-alanine ligase: NMD99_06290.
UDPMurNAc(oyl-L-Ala-D-gamma-Glu-L-Lys-D-Ala-D-Ala) <=> MurAc(oyl-L-Ala-D-gamma-Glu-L-Lys-D-Ala-D-Ala)-diphospho-undecaprenol. UDPMurNAc(oyl-L-Ala-D-gamma-Glu-L-Lys-D-Ala-D-Ala) + di-trans,poly-cis-Undecaprenyl phosphate <=> UMP + MurAc(oyl-L-Ala-D-gamma-Glu-L-Lys-D-Ala-D-Ala)-diphospho-undecaprenol (R05629, EC 2.7.8.13). Catalysed by phospho-N-acetylmuramoyl-pentapeptide-transferase: mraY.
UDP-N-acetylmuramoyl-L-alanine <=> UDP-N-acetylmuramate. ATP + UDP-N-acetylmuramate + L-Alanine <=> ADP + Orthophosphate + UDP-N-acetylmuramoyl-L-alanine (R03193, EC 6.3.2.8). Catalysed by UDP-N-acetylmuramate--alanine ligase: murC (NMD99_04010).
3'-AMP <=> Adenosine. 3'-AMP + H2O <=> Adenosine + Orthophosphate (R01562, EC 3.1.3.6). Catalysed by 5'/3'-nucleotidase: surE.
3'-UMP <=> Uridine. 3'-UMP + H2O <=> Uridine + Orthophosphate (R01877, EC 3.1.3.6). Catalysed by 5'/3'-nucleotidase: surE.
Carbamate <=> Carbamoyl phosphate. ATP + Carbamate <=> ADP + Carbamoyl phosphate (R01395, EC 6.3.5.5). Catalysed by carbamoyl-phosphate synthase small subunit: carA.
Glutaminyl-tRNA <=> L-Glutamyl-tRNA(Gln). Glutaminyl-tRNA + L-Glutamate + Orthophosphate + ADP <=> L-Glutamyl-tRNA(Gln) + L-Glutamine + ATP + H2O (R03905, EC 6.3.5.7). Catalysed by aspartyl-tRNA(Asn)/glutamyl-tRNA(Gln) amidotransferase subunit A: gatA (NMD99_07085); aspartyl-tRNA(Asn)/glutamyl-tRNA(Gln) amidotransferase subunit B: gatB (NMD99_03680); aspartyl-tRNA(Asn)/glutamyl-tRNA(Gln) amidotransferase subunit C: gatC (NMD99_02850).
3'-CMP <=> Cytidine. 3'-CMP + H2O <=> Cytidine + Orthophosphate (R02370, EC 3.1.3.6). Catalysed by 5'/3'-nucleotidase: surE.
L-Selenocystathionine <=> Selenohomocysteine. L-Selenocystathionine + H2O <=> Selenohomocysteine + Ammonia + Pyruvate (R04941, EC 4.4.1.13). Catalysed by cysteine-S-conjugate beta-lyase: metC.
L-Selenomethionine <=> Selenomethionyl-tRNA(Met). ATP + L-Selenomethionine + tRNA(Met) <=> AMP + Diphosphate + Selenomethionyl-tRNA(Met) (R04773, EC 6.1.1.10). Catalysed by methionyl-tRNA synthetase: metG (NMD99_03450).
Guanosine 3'-phosphate <=> Guanosine. Guanosine 3'-phosphate + H2O <=> Guanosine + Orthophosphate (R02148, EC 3.1.3.6). Catalysed by 5'/3'-nucleotidase: surE.
L-Allothreonine <=> Glycine. L-Allothreonine <=> Glycine + Acetaldehyde (R06171, EC 4.1.2.48). Catalysed by threonine aldolase: NMD99_02730, NMD99_02735.
gamma-L-Glutamyl-L-2-aminobutyrate <=> Ophthalmate. ATP + gamma-L-Glutamyl-L-2-aminobutyrate + Glycine <=> ADP + Orthophosphate + Ophthalmate (R10994, EC 6.3.2.3). Catalysed by glutathione synthase: gshB.

Other genes on the map
petA (NMD99_07280): ubiquinol-cytochrome c reductase iron-sulfur subunit [K00411; EC 7.1.1.8]
NMD99_07650: cytochrome b/b6 [K00412]
NMD99_07655: cytochrome c1 [K00413]
NMD99_06995: F0F1 ATP synthase subunit A [K02108]
NMD99_07005: hypothetical protein [K02109]
NMD99_07010: hypothetical protein [K02109]
NMD99_07000: F0F1 ATP synthase subunit C [K02110]
atpA (NMD99_02495): F0F1 ATP synthase subunit alpha [K02111; EC 7.1.2.2, 7.2.2.1]
atpD (NMD99_00565): F0F1 ATP synthase subunit beta [K02112; EC 7.1.2.2, 7.2.2.1]
atpH (NMD99_02490): ATP synthase F1 subunit delta [K02113]
NMD99_00570: F0F1 ATP synthase subunit epsilon [K02114]
atpG (NMD99_06740): ATP synthase F1 subunit gamma [K02115]
NMD99_06110: cytochrome c oxidase assembly protein [K02258]
ctaD (NMD99_02535): cytochrome c oxidase subunit I [K02274; EC 7.1.1.9]
coxB (NMD99_02530): cytochrome c oxidase subunit II [K02275; EC 7.1.1.9]
NMD99_06080: penicillin-binding protein 2 [K03587; EC 3.4.16.4]
NMD99_05050: penicillin-binding transpeptidase domain-containing protein [K05515; EC 3.4.16.4]
NMD99_00875: D-alanyl-D-alanine carboxypeptidase [K07258; EC 3.4.16.4]
NMD99_02240: cytochrome c family protein [K08738]

Modules complete in this genome
De novo purine biosynthesis, PRPP + glutamine => IMP (M00048)
Adenine ribonucleotide biosynthesis, IMP => ADP,ATP (M00049)
Guanine ribonucleotide biosynthesis, IMP => GDP,GTP (M00050)
Pyrimidine ribonucleotide biosynthesis, UMP => UDP/UTP,CDP/CTP (M00052)
Deoxyribonucleotide biosynthesis, ADP/GDP/CDP/UDP => dATP/dGTP/dCTP/dUTP (M00053)
Citrate cycle, first carbon oxidation, oxaloacetate => 2-oxoglutarate (M00010)
PRPP biosynthesis, ribose-5P => PRPP (M00005)
Cytochrome bc1 complex respiratory unit (M00151)
F-type ATPase, prokaryotes and chloroplasts (M00157)
Pyruvate oxidation, pyruvate => acetyl-CoA (M00307)
Phosphatidylethanolamine (PE) biosynthesis, PA => PS => PE (M00093)
Lipoic acid biosynthesis, plants and bacteria, octanoyl-ACP => dihydrolipoyl-E2/H (M00881)
Pyrimidine deoxyribonucleotide biosynthesis, UDP => dTTP (M00938)
Proline degradation, proline => glutamate (M00970)

Related pathways
Glycolysis / Gluconeogenesis; Citrate cycle (TCA cycle); Pentose phosphate pathway; Pentose and glucuronate interconversions; Fructose and mannose metabolism; Fatty acid biosynthesis; Ubiquinone and other terpenoid-quinone biosynthesis; Oxidative phosphorylation; Arginine biosynthesis; Purine metabolism; Pyrimidine metabolism; Alanine, aspartate and glutamate metabolism; Glycine, serine and threonine metabolism; Monobactam biosynthesis; Cysteine and methionine metabolism; Valine, leucine and isoleucine degradation; Lysine biosynthesis; Lysine degradation; Arginine and proline metabolism; Phenylalanine, tyrosine and tryptophan biosynthesis; Selenocompound metabolism; D-Amino acid metabolism; Glutathione metabolism; Amino sugar and nucleotide sugar metabolism; O-Antigen nucleotide sugar biosynthesis; Peptidoglycan biosynthesis; Glycerolipid metabolism; Inositol phosphate metabolism; Glycerophospholipid metabolism; Pyruvate metabolism; Glyoxylate and dicarboxylate metabolism; Propanoate metabolism; One carbon pool by folate; Methane metabolism; Carbon fixation by Calvin cycle; Other carbon fixation pathways; Thiamine metabolism; Riboflavin metabolism; Vitamin B6 metabolism; Nicotinate and nicotinamide metabolism; Pantothenate and CoA biosynthesis; Biotin metabolism; Lipoic acid metabolism; Folate biosynthesis; Porphyrin metabolism; Terpenoid backbone biosynthesis; Nitrogen metabolism
